Microbial metabolism in diverse environments - Paenibacillus polygoni (part 2 of 2)
KEGG pathway ppog01120
Organism: Paenibacillus polygoni (Prokaryotes > Bacteria > Bacilli > Paenibacillus)
Derived from the reference map by orthology, which does not show that the pathway is active here.

Further reactions:
- 5-Aminolevulinate <=> Porphobilinogen. 2 5-Aminolevulinate <=> Porphobilinogen + 2 H2O (R00036, EC 4.2.1.24). Catalysed by porphobilinogen synthase: hemB (QPK24_19230).
- Porphobilinogen <=> Hydroxymethylbilane. 4 Porphobilinogen + H2O <=> Hydroxymethylbilane + 4 Ammonia (R00084, EC 2.5.1.61). Catalysed by hydroxymethylbilane synthase: hemC (QPK24_19240).
- Hydroxymethylbilane <=> Uroporphyrinogen III. Hydroxymethylbilane <=> Uroporphyrinogen III + H2O (R03165, EC 4.2.1.75). Catalysed by uroporphyrinogen-III synthase: QPK24_09840, QPK24_22190; uroporphyrinogen III methyltransferase / synthase: cobA (QPK24_19235).
- Uroporphyrinogen III <=> Precorrin 2. 2 S-Adenosyl-L-methionine + Uroporphyrinogen III <=> 2 S-Adenosyl-L-homocysteine + Precorrin 2 (R03194, EC 2.1.1.107). Catalysed by uroporphyrinogen III methyltransferase / synthase: cobA.
- 3-Phospho-D-glycerate <=> 3-Phosphonooxypyruvate. 3-Phospho-D-glycerate + NAD+ <=> 3-Phosphonooxypyruvate + NADH + H+ (R01513, EC 1.1.1.95). Catalysed by D-3-phosphoglycerate dehydrogenase / 2-oxoglutarate reductase: serA (QPK24_16410).
- Glycerone phosphate <=> Methylglyoxal. Glycerone phosphate <=> Methylglyoxal + Orthophosphate (R01016, EC 4.2.3.3). Catalysed by methylglyoxal synthase: mgsA (QPK24_16110).
- D-Ribose 5-phosphate <=> 5-Phospho-alpha-D-ribose 1-diphosphate. ATP + D-Ribose 5-phosphate <=> AMP + 5-Phospho-alpha-D-ribose 1-diphosphate (R01049, EC 2.7.6.1). Catalysed by ribose-phosphate pyrophosphokinase: QPK24_00205, QPK24_00790.
- L-Serine <=> O-Acetyl-L-serine. L-Serine + Acetyl-CoA <=> O-Acetyl-L-serine + CoA (R00586, EC 2.3.1.30). Catalysed by serine O-acetyltransferase: cysE (QPK24_21275).
- Hydrogen sulfide + O-Acetyl-L-serine <=> Acetate + L-Cysteine. O-Acetyl-L-serine + Hydrogen sulfide <=> L-Cysteine + Acetate (R00897, EC 2.5.1.47). Catalysed by cysteine synthase: cysK (QPK24_00340), cysK (QPK24_06440), cysK (QPK24_17070).
- L-Serine <=> 5,10-Methylenetetrahydromethanopterin. L-Serine + 5,6,7,8-Tetrahydromethanopterin <=> 5,10-Methylenetetrahydromethanopterin + Glycine + H2O (R09099, EC 2.1.2.1). Catalysed by glycine hydroxymethyltransferase: glyA.
- 2-Phospho-D-glycerate <=> 3-Phospho-D-glycerate (R01518, EC 5.4.2.11, 5.4.2.12). Catalysed by 2,3-bisphosphoglycerate-dependent phosphoglycerate mutase: gpmA (QPK24_01740), QPK24_09910, QPK24_11140; 2,3-bisphosphoglycerate-independent phosphoglycerate mutase: gpmI (QPK24_00865).
- alpha-D-Glucose 6-phosphate <=> beta-D-Fructose 6-phosphate (R02740, EC 5.3.1.9). Catalysed by glucose-6-phosphate isomerase: QPK24_05600.
- 4-Hydroxybenzoate <=> Phenol. 4-Hydroxybenzoate <=> Phenol + CO2 (R01238, EC 4.1.1.61). Catalysed by flavin prenyltransferase: QPK24_16270; 4-hydroxybenzoate decarboxylase subunit C: QPK24_19960.
- Formate <=> CO2. Formate + NAD+ <=> H+ + CO2 + NADH (R00519, EC 1.17.1.9). Catalysed by formate dehydrogenase major subunit: fdhF (QPK24_05280).
- 2,3-Dihydroxytoluene <=> 2-Hydroxy-6-keto-2,4-heptadienoate. 2,3-Dihydroxytoluene + Oxygen <=> 2-Hydroxy-6-keto-2,4-heptadienoate (R04089, EC 1.13.11.2). Catalysed by catechol 2,3-dioxygenase: QPK24_05180.
- S-(Hydroxymethyl)glutathione <=> S-Formylglutathione. S-(Hydroxymethyl)glutathione + NAD+ <=> S-Formylglutathione + NADH + H+ (R06983, EC 1.1.1.284). Catalysed by S-(hydroxymethyl)glutathione dehydrogenase / alcohol dehydrogenase: QPK24_15130.
- D-Gluconic acid <=> 6-Phospho-D-gluconate. ATP + D-Gluconic acid <=> ADP + 6-Phospho-D-gluconate (R01737, EC 2.7.1.12). Catalysed by gluconokinase: gntK (QPK24_22505), gntK (QPK24_23525).
- 2-Dehydro-3-deoxy-D-gluconate <=> (4S)-4,6-Dihydroxy-2,5-dioxohexanoate. 2-Dehydro-3-deoxy-D-gluconate + NAD+ <=> (4S)-4,6-Dihydroxy-2,5-dioxohexanoate + NADH + H+ (R01542, EC 1.1.1.127). Catalysed by 2-dehydro-3-deoxy-D-gluconate 5-dehydrogenase: kduD (QPK24_20610).
- L-Aspartate 4-semialdehyde <=> (2S,4S)-4-Hydroxy-2,3,4,5-tetrahydrodipicolinate. L-Aspartate 4-semialdehyde + Pyruvate <=> (2S,4S)-4-Hydroxy-2,3,4,5-tetrahydrodipicolinate + H2O (R10147, EC 4.3.3.7). Catalysed by 4-hydroxy-tetrahydrodipicolinate synthase: dapA (QPK24_09220).
- Ectoine <=> 5-Hydroxyectoine. Ectoine + 2-Oxoglutarate + Oxygen <=> 5-Hydroxyectoine + Succinate + CO2 (R08050, EC 1.14.11.55). Catalysed by ectoine hydroxylase: thpD (QPK24_10440).
- 3-Hydroxypimeloyl-CoA <=> 3-Oxopimeloyl-CoA. 3-Hydroxypimeloyl-CoA + NAD+ <=> 3-Oxopimeloyl-CoA + NADH + H+ (R05305, EC 1.1.1.35). Catalysed by 3-hydroxyacyl-CoA dehydrogenase: QPK24_14245.
- 3-Oxopimeloyl-CoA <=> Glutaryl-CoA. 3-Oxopimeloyl-CoA + CoA <=> Glutaryl-CoA + Acetyl-CoA (R05586, EC 2.3.1.16). Catalysed by acetyl-CoA acyltransferase: QPK24_14240.
- Xanthine <=> Urate. Xanthine + NAD+ + H2O <=> Urate + NADH + H+ (R02103, EC 1.17.1.4). Catalysed by xanthine dehydrogenase molybdenum-binding subunit: pucD (QPK24_15015); xanthine dehydrogenase FAD-binding subunit: QPK24_15020; xanthine dehydrogenase iron-sulfur-binding subunit: QPK24_15010.
- Urate <=> 5-Hydroxyisourate. Urate + Oxygen + H2O <=> 5-Hydroxyisourate + Hydrogen peroxide (R02106, EC 1.7.3.3). Catalysed by urate oxidase / 2-oxo-4-hydroxy-4-carboxy-5-ureidoimidazoline decarboxylase: pucL (QPK24_15065).
- 5-Hydroxyisourate <=> 5-Hydroxy-2-oxo-4-ureido-2,5-dihydro-1H-imidazole-5-carboxylate. 5-Hydroxyisourate + H2O <=> 5-Hydroxy-2-oxo-4-ureido-2,5-dihydro-1H-imidazole-5-carboxylate (R06601, EC 3.5.2.17). Catalysed by 5-hydroxyisourate hydrolase: uraH (QPK24_15060).
- 5-Hydroxy-2-oxo-4-ureido-2,5-dihydro-1H-imidazole-5-carboxylate <=> (S)-Allantoin. 5-Hydroxy-2-oxo-4-ureido-2,5-dihydro-1H-imidazole-5-carboxylate <=> (S)-Allantoin + CO2 (R06604, EC 4.1.1.97). Catalysed by urate oxidase / 2-oxo-4-hydroxy-4-carboxy-5-ureidoimidazoline decarboxylase: pucL.
- (S)-Allantoin <=> Allantoate. (S)-Allantoin + H2O <=> Allantoate (R02425, EC 3.5.2.5). Catalysed by allantoinase: allB (QPK24_15055).
- Urea <=> HCO3- + Ammonia. Urea + 2 H2O <=> HCO3- + 2 Ammonia (R13420, EC 3.5.1.5). Catalysed by urease subunit alpha: ureC (QPK24_14870); urease subunit beta: QPK24_14875; urease subunit gamma: QPK24_14880.
- Ammonia <=> L-Glutamine. ATP + L-Glutamate + Ammonia <=> ADP + Orthophosphate + L-Glutamine (R00253, EC 6.3.1.2). Catalysed by glutamine synthetase: glnA (QPK24_07355), glnA (QPK24_15700).
- Allantoate <=> (S)-Ureidoglycine. Allantoate + H2O <=> (S)-Ureidoglycine + Ammonia + CO2 (R02423, EC 3.5.3.9). Catalysed by allantoate deiminase: QPK24_15050.
- 1,3,7-Trimethyluric acid <=> 3,6,8-Trimethylallantoin. 1,3,7-Trimethyluric acid + Oxygen + 2 H2O <=> 3,6,8-Trimethylallantoin + CO2 + Hydrogen peroxide (R07981, EC 1.7.3.3). Catalysed by urate oxidase / 2-oxo-4-hydroxy-4-carboxy-5-ureidoimidazoline decarboxylase: pucL.
- Acrylic acid <=> Acrylamide. Acrylic acid + Ammonia <=> Acrylamide + H2O (R05551, EC 3.5.1.4). Catalysed by amidase: QPK24_10825, QPK24_15230.
- 3'-Phosphoadenylyl sulfate <=> Adenylyl sulfate. 3'-Phosphoadenylyl sulfate + H2O <=> Adenylyl sulfate + Orthophosphate (R00508, EC 3.1.3.7). Catalysed by bifunctional oligoribonuclease and PAP phosphatase NrnA: QPK24_09165.
- O-Succinyl-L-homoserine + Hydrogen sulfide <=> L-Homocysteine + Succinate (R01288, EC 2.5.1.48). Catalysed by cystathionine gamma-synthase: QPK24_07260.
- Thiosulfate <=> Sulfite. Thiosulfate + Cyanide ion <=> Sulfite + Thiocyanate (R01931, EC 2.8.1.1). Catalysed by thiosulfate/3-mercaptopyruvate sulfurtransferase: QPK24_18525.
- D-Glucose 1-phosphate <=> UDP-glucose. UTP + D-Glucose 1-phosphate <=> Diphosphate + UDP-glucose (R00289, EC 2.7.7.9). Catalysed by UTP--glucose-1-phosphate uridylyltransferase: galU (QPK24_19595).
- UDP-glucose <=> UDP-glucuronate. UDP-glucose + H2O + 2 NAD+ <=> UDP-glucuronate + 2 NADH + 2 H+ (R00286, EC 1.1.1.22). Catalysed by UDPglucose 6-dehydrogenase: QPK24_13595.
- O-Phospho-L-serine <=> L-Serine. O-Phospho-L-serine + H2O <=> L-Serine + Orthophosphate (R00582, EC 3.1.3.3). Catalysed by phosphoserine phosphatase: QPK24_06340.
- Ethanol <=> Acetaldehyde. Ethanol + NAD+ <=> Acetaldehyde + NADH + H+ (R00754, EC 1.1.1.1). Catalysed by S-(hydroxymethyl)glutathione dehydrogenase / alcohol dehydrogenase: QPK24_15130; acetaldehyde dehydrogenase / alcohol dehydrogenase: adhE.
- D-Fructose 1-phosphate <=> Glycerone phosphate. D-Fructose 1-phosphate <=> Glycerone phosphate + D-Glyceraldehyde (R02568, EC 4.1.2.13). Catalysed by fructose-bisphosphate aldolase, class I: QPK24_13785; fructose-bisphosphate aldolase, class II: fba.
- alpha-D-Glucose <=> beta-D-Glucose (R01602, EC 5.1.3.3). Catalysed by aldose 1-epimerase: QPK24_15095, QPK24_20085.
- beta-D-Glucose <=> D-Glucono-1,5-lactone. beta-D-Glucose + NAD+ <=> D-Glucono-1,5-lactone + NADH + H+ (R01520, EC 1.1.1.47). Catalysed by glucose 1-dehydrogenase: QPK24_13005.
- beta-D-Glucose <=> D-Glucono-1,5-lactone. beta-D-Glucose + NADP+ <=> D-Glucono-1,5-lactone + NADPH + H+ (R01521, EC 1.1.1.47). Catalysed by glucose 1-dehydrogenase: QPK24_13005.
- beta-D-Glucose <=> beta-D-Glucose 6-phosphate. ATP + beta-D-Glucose <=> ADP + beta-D-Glucose 6-phosphate (R01600, EC 2.7.1.2). Catalysed by glucokinase: QPK24_00805, QPK24_06400, QPK24_17025.
- alpha-D-Glucose <=> alpha-D-Glucose 6-phosphate. ATP + alpha-D-Glucose <=> ADP + alpha-D-Glucose 6-phosphate (R01786, EC 2.7.1.2). Catalysed by glucokinase: QPK24_00805, QPK24_06400, QPK24_17025.
- D-Glucose 1-phosphate <=> alpha-D-Glucose 6-phosphate (R00959, EC 5.4.2.2). Catalysed by phosphoglucomutase: QPK24_21795.
- Butanal <=> Butanoyl-CoA. Butanal + CoA + NAD+ <=> Butanoyl-CoA + NADH + H+ (R01172, EC 1.2.1.10). Catalysed by acetaldehyde dehydrogenase / alcohol dehydrogenase: adhE.
- Butanoyl-CoA <=> Crotonoyl-CoA. Butanoyl-CoA + NAD+ <=> Crotonoyl-CoA + NADH + H+ (R01171, EC 1.3.1.44). Catalysed by enoyl-[acyl-carrier protein] reductase / trans-2-enoyl-CoA reductase (NAD+): QPK24_18555.
- myo-Inositol <=> 2,4,6/3,5-Pentahydroxycyclohexanone. myo-Inositol + NAD+ <=> 2,4,6/3,5-Pentahydroxycyclohexanone + NADH + H+ (R01183, EC 1.1.1.18). Catalysed by myo-inositol 2-dehydrogenase / D-chiro-inositol 1-dehydrogenase: iolG (QPK24_11455), QPK24_22465.
- 2,4,6/3,5-Pentahydroxycyclohexanone <=> 3D-3,5/4-Trihydroxycyclohexane-1,2-dione. 2,4,6/3,5-Pentahydroxycyclohexanone <=> 3D-3,5/4-Trihydroxycyclohexane-1,2-dione + H2O (R02782, EC 4.2.1.44). Catalysed by inosose dehydratase: iolE (QPK24_11440).
- 3D-3,5/4-Trihydroxycyclohexane-1,2-dione <=> 5-Deoxy-D-glucuronate. 3D-3,5/4-Trihydroxycyclohexane-1,2-dione + H2O <=> 5-Deoxy-D-glucuronate (R08603, EC 3.7.1.22). Catalysed by 3D-(3,5/4)-trihydroxycyclohexane-1,2-dione acylhydrolase (decyclizing): iolD (QPK24_11435).
- 5-Deoxy-D-glucuronate <=> 2-Deoxy-5-keto-D-gluconic acid (R08503, EC 5.3.1.30). Catalysed by 5-deoxy-glucuronate isomerase: iolB (QPK24_11460).
- 2-Deoxy-5-keto-D-gluconic acid <=> 2-Deoxy-5-keto-D-gluconic acid 6-phosphate. 2-Deoxy-5-keto-D-gluconic acid + ATP <=> 2-Deoxy-5-keto-D-gluconic acid 6-phosphate + ADP (R05661, EC 2.7.1.92). Catalysed by 5-dehydro-2-deoxygluconokinase: iolC (QPK24_11445).
- D-Glucuronate <=> D-Fructuronate (R01482, EC 5.3.1.12). Catalysed by glucuronate isomerase: uxaC.
- L-Homoserine <=> O-Phospho-L-homoserine. ATP + L-Homoserine <=> ADP + O-Phospho-L-homoserine (R01771, EC 2.7.1.39). Catalysed by homoserine kinase: thrB (QPK24_19100).
- O-Phospho-L-homoserine <=> L-Threonine. O-Phospho-L-homoserine + H2O <=> L-Threonine + Orthophosphate (R01466, EC 4.2.3.1). Catalysed by threonine synthase: thrC (QPK24_07440).
- L-Homoserine <=> L-Aspartate 4-semialdehyde. L-Homoserine + NAD+ <=> L-Aspartate 4-semialdehyde + NADH + H+ (R01773, EC 1.1.1.3). Catalysed by homoserine dehydrogenase: QPK24_19105.
- L-Homoserine <=> L-Aspartate 4-semialdehyde. L-Homoserine + NADP+ <=> L-Aspartate 4-semialdehyde + NADPH + H+ (R01775, EC 1.1.1.3). Catalysed by homoserine dehydrogenase: QPK24_19105.
- L-Homoserine <=> O-Succinyl-L-homoserine. Succinyl-CoA + L-Homoserine <=> CoA + O-Succinyl-L-homoserine (R01777, EC 2.3.1.46). Catalysed by homoserine O-succinyltransferase/O-acetyltransferase: metA (QPK24_07255).
- Pectate <=> 4-(4-Deoxy-alpha-D-gluc-4-enuronosyl)-D-galacturonate. Pectate <=> 4-(4-Deoxy-alpha-D-gluc-4-enuronosyl)-D-galacturonate + Pectate (R02361, EC 4.2.2.2). Catalysed by pectate lyase C: QPK24_13325.
- L-Rhamnose <=> L-Rhamnulose (R02437, EC 5.3.1.14). Catalysed by L-rhamnose isomerase / sugar isomerase: rhaI (QPK24_10060).
- L-Rhamnulose <=> L-Rhamnulose 1-phosphate. ATP + L-Rhamnulose <=> ADP + L-Rhamnulose 1-phosphate (R03014, EC 2.7.1.5). Catalysed by rhamnulokinase: QPK24_10065.
- L-Rhamnulose 1-phosphate <=> (S)-Lactaldehyde + Glycerone phosphate. L-Rhamnulose 1-phosphate <=> Glycerone phosphate + (S)-Lactaldehyde (R02263, EC 4.1.2.19). Catalysed by rhamnulose-1-phosphate aldolase: rhaD (QPK24_13425).
- (S)-Lactate <=> Pyruvate. (S)-Lactate + NAD+ <=> Pyruvate + NADH + H+ (R00703, EC 1.1.1.27). Catalysed by L-lactate dehydrogenase: QPK24_02155, QPK24_19585.
- 4-Hydroxyphenylacetate <=> 3,4-Dihydroxyphenylacetate. 4-Hydroxyphenylacetate + Oxygen + NADH + H+ <=> 3,4-Dihydroxyphenylacetate + NAD+ + H2O (R02698, EC 1.14.14.9). Catalysed by 4-hydroxyphenylacetate 3-monooxygenase: QPK24_15835.
- LL-2,6-Diaminoheptanedioate <=> meso-2,6-Diaminoheptanedioate (R02735, EC 5.1.1.7). Catalysed by diaminopimelate epimerase: dapF (QPK24_17280).
- meso-2,6-Diaminoheptanedioate <=> L-Lysine. meso-2,6-Diaminoheptanedioate <=> L-Lysine + CO2 (R00451, EC 4.1.1.20). Catalysed by diaminopimelate decarboxylase: lysA (QPK24_16510).
- 4-Hydroxy-3-methoxy-benzaldehyde <=> Vanillate. 4-Hydroxy-3-methoxy-benzaldehyde + NAD+ + H2O <=> Vanillate + NADH + H+ (R05699, EC 1.2.1.67). Catalysed by vanillin dehydrogenase: QPK24_13500.
- D-Fructose <=> D-Fructose 1-phosphate. Protein N(pi)-phospho-L-histidine + D-Fructose <=> Protein histidine + D-Fructose 1-phosphate (R03232, EC 2.7.1.202). Catalysed by fructose PTS system EIIBC or EIIC component: QPK24_09930.
- D-Allose 6-phosphate <=> D-Allulose 6-phosphate (R09030, EC 5.3.1.6). Catalysed by ribose 5-phosphate isomerase B: QPK24_04480.
- 7-Methyl-3-oxo-6-octenoyl-CoA <=> 5-Methylhex-4-enoyl-CoA + Acetyl-CoA. 7-Methyl-3-oxo-6-octenoyl-CoA + CoA <=> 5-Methylhex-4-enoyl-CoA + Acetyl-CoA (R08091, EC 2.3.1.16). Catalysed by acetyl-CoA acyltransferase: QPK24_14240.
- 5-Methyl-3-oxo-4-hexenoyl-CoA <=> 3-Methylcrotonyl-CoA. 5-Methyl-3-oxo-4-hexenoyl-CoA + CoA <=> 3-Methylcrotonyl-CoA + Acetyl-CoA (R08095, EC 2.3.1.16). Catalysed by acetyl-CoA acyltransferase: QPK24_14240.
- O-Phospho-L-serine <=> 3-Phosphonooxypyruvate. O-Phospho-L-serine + 2-Oxoglutarate <=> 3-Phosphonooxypyruvate + L-Glutamate (R04173, EC 2.6.1.52). Catalysed by phosphoserine aminotransferase: serC (QPK24_07360).
- 2,3,4,5-Tetrahydrodipicolinate <=> (2S,4S)-4-Hydroxy-2,3,4,5-tetrahydrodipicolinate. 2,3,4,5-Tetrahydrodipicolinate + NAD+ + H2O <=> (2S,4S)-4-Hydroxy-2,3,4,5-tetrahydrodipicolinate + NADH + H+ (R04198, EC 1.17.1.8). Catalysed by 4-hydroxy-tetrahydrodipicolinate reductase: dapB (QPK24_16115).
- 2,3,4,5-Tetrahydrodipicolinate <=> (2S,4S)-4-Hydroxy-2,3,4,5-tetrahydrodipicolinate. 2,3,4,5-Tetrahydrodipicolinate + NADP+ + H2O <=> (2S,4S)-4-Hydroxy-2,3,4,5-tetrahydrodipicolinate + NADPH + H+ (R04199, EC 1.17.1.8). Catalysed by 4-hydroxy-tetrahydrodipicolinate reductase: dapB.
- N-Succinyl-LL-2,6-diaminoheptanedioate <=> N-Succinyl-2-L-amino-6-oxoheptanedioate. N-Succinyl-LL-2,6-diaminoheptanedioate + 2-Oxoglutarate <=> N-Succinyl-2-L-amino-6-oxoheptanedioate + L-Glutamate (R04475, EC 2.6.1.17). Catalysed by acetylornithine/N-succinyldiaminopimelate aminotransferase: QPK24_21555.
- 3-Sulfocatechol <=> 2-Hydroxymuconate. 3-Sulfocatechol + Oxygen + H2O <=> 2-Hydroxymuconate + Sulfite (R07795, EC 1.13.11.2). Catalysed by catechol 2,3-dioxygenase: QPK24_05180.
- Parathion <=> Paraoxon. Parathion + [Reduced NADPH---hemoprotein reductase] + Oxygen <=> Paraoxon + [Oxidized NADPH---hemoprotein reductase] + Sulfur + H2O (R05259, EC 1.14.14.1). Catalysed by cytochrome P450 / NADPH-cytochrome P450 reductase: QPK24_10085.
- Chloroacetaldehyde <=> Chloroacetic acid. Chloroacetaldehyde + NAD+ + H2O <=> Chloroacetic acid + NADH + H+ (R05286, EC 1.2.1.3). Catalysed by aldehyde dehydrogenase (NAD+): QPK24_13740, QPK24_22165.
- Chloroacetic acid <=> Glycolate. Chloroacetic acid + H2O <=> Glycolate + Hydrochloric acid (R05287, EC 3.8.1.2). Catalysed by 2-haloacid dehalogenase: QPK24_11710.
- trans-3-Chloro-2-propene-1-ol <=> trans-3-Chloroallyl aldehyde. trans-3-Chloro-2-propene-1-ol + NAD+ <=> trans-3-Chloroallyl aldehyde + NADH + H+ (R05233, EC 1.1.1.1). Catalysed by S-(hydroxymethyl)glutathione dehydrogenase / alcohol dehydrogenase: QPK24_15130; acetaldehyde dehydrogenase / alcohol dehydrogenase: adhE.
- trans-3-Chloroallyl aldehyde <=> trans-3-Chloroacrylic acid. trans-3-Chloroallyl aldehyde + H2O <=> trans-3-Chloroacrylic acid + 2 H+ (R05237, EC 1.2.1.3). Catalysed by aldehyde dehydrogenase (NAD+): QPK24_13740, QPK24_22165.
- cis-3-Chloro-2-propene-1-ol <=> cis-3-Chloroallyl aldehyde. cis-3-Chloro-2-propene-1-ol + NAD+ <=> cis-3-Chloroallyl aldehyde + NADH + H+ (R05234, EC 1.1.1.1). Catalysed by S-(hydroxymethyl)glutathione dehydrogenase / alcohol dehydrogenase: QPK24_15130; acetaldehyde dehydrogenase / alcohol dehydrogenase: adhE.
- cis-3-Chloroallyl aldehyde <=> cis-3-Chloroacrylic acid. cis-3-Chloroallyl aldehyde + H2O <=> cis-3-Chloroacrylic acid + 2 H+ (R05238, EC 1.2.1.3). Catalysed by aldehyde dehydrogenase (NAD+): QPK24_13740, QPK24_22165.
- 3-Vinylcatechol <=> 2-Hydroxy-6-oxoocta-2,4,7-trienoate. 3-Vinylcatechol + Oxygen <=> 2-Hydroxy-6-oxoocta-2,4,7-trienoate (R05404, EC 1.13.11.2). Catalysed by catechol 2,3-dioxygenase: QPK24_05180.
- Benzoylacetyl-CoA <=> Benzoyl-CoA. Benzoylacetyl-CoA + CoA <=> Benzoyl-CoA + Acetyl-CoA (R05506, EC 2.3.1.16). Catalysed by acetyl-CoA acyltransferase: QPK24_14240.
- 4-Chlorocatechol <=> 5-Chloro-2-hydroxymuconic semialdehyde. 4-Chlorocatechol + Oxygen <=> 5-Chloro-2-hydroxymuconic semialdehyde (R05406, EC 1.13.11.2). Catalysed by catechol 2,3-dioxygenase: QPK24_05180.
- Lactoyl-CoA <=> (S)-Lactate. Lactoyl-CoA + Acetate <=> (S)-Lactate + Acetyl-CoA (R05508, EC 2.8.3.1). Catalysed by propionate CoA-transferase: QPK24_13660.
- D-Mannonate <=> 2-Dehydro-3-deoxy-D-gluconate. D-Mannonate <=> 2-Dehydro-3-deoxy-D-gluconate + H2O (R05606, EC 4.2.1.8). Catalysed by mannonate dehydratase: uxuA (QPK24_05845).
- 1-Hydroxymethylnaphthalene <=> 1-Naphthaldehyde. 1-Hydroxymethylnaphthalene + NAD+ <=> 1-Naphthaldehyde + NADH + H+ (R06917, EC 1.1.1.1). Catalysed by S-(hydroxymethyl)glutathione dehydrogenase / alcohol dehydrogenase: QPK24_15130; acetaldehyde dehydrogenase / alcohol dehydrogenase: adhE.
- (2-Naphthyl)methanol <=> 2-Naphthaldehyde. (2-Naphthyl)methanol + NAD+ <=> 2-Naphthaldehyde + NADH + H+ (R06927, EC 1.1.1.1). Catalysed by S-(hydroxymethyl)glutathione dehydrogenase / alcohol dehydrogenase: QPK24_15130; acetaldehyde dehydrogenase / alcohol dehydrogenase: adhE.
- 2-Phenylacetamide <=> Phenylacetic acid. 2-Phenylacetamide + H2O <=> Phenylacetic acid + Ammonia (R02540, EC 3.5.1.4). Catalysed by amidase: QPK24_10825, QPK24_15230.
- Benzamide <=> Benzoate. Benzamide + H2O <=> Benzoate + Ammonia (R05590, EC 3.5.1.4). Catalysed by amidase: QPK24_10825, QPK24_15230.
- 2,4-Diamino-6-nitrotoluene <=> 2,4-Diamino-6-hydroxylaminotoluene (R08034, EC 1.2.7.1). Catalysed by pyruvate ferredoxin oxidoreductase alpha subunit: QPK24_03390; pyruvate ferredoxin oxidoreductase gamma subunit: QPK24_03385.
- Gallate <=> 1,2,3-Trihydroxybenzene. Gallate <=> 1,2,3-Trihydroxybenzene + CO2 (R03247, EC 4.1.1.59). Catalysed by gallate decarboxylase subunit D: QPK24_01335.
- 1D-chiro-Inositol <=> 1-Keto-D-chiro-inositol. 1D-chiro-Inositol + NAD+ <=> 1-Keto-D-chiro-inositol + NADH + H+ (R09951, EC 1.1.1.369). Catalysed by myo-inositol 2-dehydrogenase / D-chiro-inositol 1-dehydrogenase: iolG, QPK24_22465.
- scyllo-Inositol <=> 2,4,6/3,5-Pentahydroxycyclohexanone. scyllo-Inositol + NADP+ <=> 2,4,6/3,5-Pentahydroxycyclohexanone + NADPH + H+ (R09954, EC 1.1.1.-). Catalysed by scyllo-inositol 2-dehydrogenase (NADP+): QPK24_02710.
- Methanesulfonic acid <=> Sulfite. Methanesulfonic acid + Reduced FMN + Oxygen <=> FMN + Sulfite + H2O + Formaldehyde (R10206, EC 1.14.14.34, 1.14.14.5). Catalysed by FMN reductase: ssuE (QPK24_02300); alkanesulfonate monooxygenase: QPK24_04420.
- 3,24-Dioxocholest-4-en-26-oyl-CoA <=> 3-Oxochol-4-en-24-oyl-CoA. 3,24-Dioxocholest-4-en-26-oyl-CoA + CoA <=> 3-Oxochol-4-en-24-oyl-CoA + Propanoyl-CoA (R13467, EC 2.3.1.16). Catalysed by acetyl-CoA acyltransferase: QPK24_14240.
- 3,22-Dioxochol-4-en-24-oyl-CoA <=> 3-Oxopregnene-20-carboxyl-CoA. 3,22-Dioxochol-4-en-24-oyl-CoA + CoA <=> 3-Oxopregnene-20-carboxyl-CoA + Acetyl-CoA (R13471, EC 2.3.1.16). Catalysed by acetyl-CoA acyltransferase: QPK24_14240.
- 3-[(3aS,4S,5R,7aS)-5-Hydroxy-7a-methyl-1-oxooctahydro-1H-inden-4-yl]-3-oxopropanoyl-CoA <=> (3aS,4S,5R,7aS)-5-Hydroxy-7a-methyl-1-oxooctahydro-1H-indene-4-carboxyl-CoA + Acetyl-CoA. 3-[(3aS,4S,5R,7aS)-5-Hydroxy-7a-methyl-1-oxooctahydro-1H-inden-4-yl]-3-oxopropanoyl-CoA + CoA <=> (3aS,4S,5R,7aS)-5-Hydroxy-7a-methyl-1-oxooctahydro-1H-indene-4-carboxyl-CoA + Acetyl-CoA (R13479, EC 2.3.1.16). Catalysed by acetyl-CoA acyltransferase: QPK24_14240.
- 9-Carboxy-6-methyl-3,7-dioxononanoyl-CoA <=> 7-Carboxy-4-methyl-5-oxoheptanoyl-CoA. 9-Carboxy-6-methyl-3,7-dioxononanoyl-CoA + CoA <=> 7-Carboxy-4-methyl-5-oxoheptanoyl-CoA + Acetyl-CoA (R13483, EC 2.3.1.16). Catalysed by acetyl-CoA acyltransferase: QPK24_14240.

Other genes on the map:
- kduI (QPK24_20620): 5-dehydro-4-deoxy-D-glucuronate isomerase [K01815; EC 5.3.1.17]
- QPK24_16320: 2Fe-2S iron-sulfur cluster-binding protein [K04755]

Modules complete in this genome:
- Ectoine biosynthesis, aspartate => ectoine (M00033)
- Formaldehyde assimilation, ribulose monophosphate pathway (M00345)
- Pentose phosphate pathway (Pentose phosphate cycle) (M00004)
- Pentose phosphate pathway, oxidative phase, glucose-6P => ribulose-5P (M00006)
- Pentose phosphate pathway, non-oxidative phase, fructose-6P => ribose-5P (M00007)
- Galacturonate degradation, bacteria, galacturonate => pyruvate + glyceraldehyde-3P (M00631)
- Phosphate acetyltransferase-acetate kinase pathway, acetyl-CoA => acetate (M00579)
- Pentose phosphate pathway, archaea, fructose-6P => ribose-5P (M00580)
- CAM (Crassulacean acid metabolism), dark (M00168)
